iMsOB3b (ensakz/gem_methylosinus_trichosporium): Glycerophospholipid metabolism
Organism: an organism or community that the file does not name
49 reactions and 12 genes.
The model file names no subsystems; reactions are grouped by the subsystem or pathway that their identifiers have in BiGG, VMH, KEGG or MetaCyc, so a group may be only a fragment of its pathway.

1. sn Glycero 3 phosphocholine glycerophosphohydrolase, EC 3.1.4.2, 3.1.4.46
   sn glycero 3 phosphocholine + H2O => choline + sn glycerol 3 phosphate + H  (cytoplasm)
   Genes: CQW49_RS04180 [CQW49_04170]

2. phosphatidylglycerophosphate synthetase  n 16 1, EC 2.7.8.5
   CDP 1 2 dihexadec 9 enoyl glycerol + sn glycerol 3 phosphate <=> CMP + H + phosphatidylglycerolphosphate dihexadec 9 enoyl  (cytoplasm)
   Genes: CQW49_RS03705 [CQW49_03695]

3. phosphatidylglycerophosphatase  n 16 1, EC 3.1.3.27
   H2O + phosphatidylglycerolphosphate dihexadec 9 enoyl <=> phosphatidylglycerol dihexadec 9 enoyl + phosphate  (cytoplasm)

4. Cardiolipin synthase (n-16:1)
   CDP 1 2 dihexadec 9 enoyl glycerol + phosphatidylglycerol dihexadec 9 enoyl <=> cardiolipin dihexadec 9 enoyl + CMP  (cytoplasm)
   Genes: CQW49_02865

5. phosphatidylglycerophosphate synthetase  n 16 0, EC 2.7.8.5
   CDP 1 2 dihexadecanoyl glycerol + sn glycerol 3 phosphate <=> CMP + H + phosphatidylglycerolphosphate dihexadecanoyl  (cytoplasm)
   Genes: CQW49_RS03705 [CQW49_03695]

6. phosphatidylglycerophosphatase  n 16 0, EC 3.1.3.27
   H2O + phosphatidylglycerolphosphate dihexadecanoyl <=> phosphatidylglycerol dihexadecanoyl + phosphate  (cytoplasm)

7. Cardiolipin synthase (n-16:0)
   CDP 1 2 dihexadecanoyl glycerol + phosphatidylglycerol dihexadecanoyl <=> cardiolipin dihexadecanoyl + CMP  (cytoplasm)
   Genes: CQW49_02865

8. phosphatidylglycerophosphate synthetase  n 18 1, EC 2.7.8.5
   CDP 1 2 dioctadec 9 enoyl glycerol + sn glycerol 3 phosphate <=> CMP + H + phosphatidylglycerolphosphate dioctadec 9 enoyl  (cytoplasm)
   Genes: CQW49_RS03705 [CQW49_03695]

9. phosphatidylglycerophosphatase  n 18 1, EC 3.1.3.27
   H2O + phosphatidylglycerolphosphate dioctadec 9 enoyl <=> phosphatidylglycerol dioctadec 9 enoyl + phosphate  (cytoplasm)

10. Cardiolipin synthase (n-18:1)
   CDP 1 2 dioctadec 9 enoyl glycerol + phosphatidylglycerol dioctadec 9 enoyl <=> cardiolipin dioctadec 9 enoyl + CMP  (cytoplasm)
   Genes: CQW49_02865

11. phosphatidylglycerophosphate synthetase  n 18 0, EC 2.7.8.5
   CDP 1 2 dioctadecanoyl glycerol + sn glycerol 3 phosphate <=> CMP + H + phosphatidylglycerolphosphate dioctadecanoyl  (cytoplasm)
   Genes: CQW49_RS03705 [CQW49_03695]

12. phosphatidylglycerophosphatase  n 18 0, EC 3.1.3.27
   H2O + phosphatidylglycerolphosphate dioctadecanoyl <=> phosphatidylglycerol dioctadecanoyl + phosphate  (cytoplasm)

13. Cardiolipin synthase (n-18:0)
   CDP 1 2 dioctadecanoyl glycerol + phosphatidylglycerol dioctadecanoyl <=> cardiolipin dioctadecanoyl + CMP  (cytoplasm)
   Genes: CQW49_02865

14. glycerol 3 phosphate synthetase  n 16 0
   sn glycerol 3 phosphate + hexadecanoyl_phosphate => 1 hexadecanoyl sn glycerol 3 phosphate + phosphate  (cytoplasm)
   Genes: CQW49_RS01070 [CQW49_01070]

15. lysophosphatidic acid acyltransferase  n 16 0, EC 2.3.1.51
   1 hexadecanoyl sn glycerol 3 phosphate + hexadecanoyl acyl carrier protein => acyl carrier protein + 1 2 dihexadecanoyl sn glycerol 3 phosphate  (cytoplasm)
   Genes: CQW49_RS01985 [CQW49_01980] or CQW49_RS09975 [CQW49_09950]

16. CDP diacylglycerol synthetase  n 16 0, EC 2.7.7.41
   CTP + H + 1 2 dihexadecanoyl sn glycerol 3 phosphate => CDP 1 2 dihexadecanoyl glycerol + diphosphate  (cytoplasm)
   Genes: CQW49_RS00450 [CQW49_00450]

17. phosphatidylserine synthase  n 16 0, EC 2.7.8.8
   CDP 1 2 dihexadecanoyl glycerol + L_serine <=> CMP + H + phosphatidyl L serine dihexadecanoyl  (cytoplasm)
   Genes: CQW49_RS03340 [CQW49_03330]

18. phosphatidylserine decarboxylase  n 16 0, EC 4.1.1.65
   H + phosphatidyl L serine dihexadecanoyl => CO2 + phosphatidylethanolamine dihexadecanoyl  (cytoplasm)
   Genes: CQW49_RS03335 [CQW49_03325]

19. glycerol 3 phosphate synthetase  n 16 1
   sn glycerol 3 phosphate + hexadec 9 enoyl phosphate => 1 hexadec 9 enoyl sn glycerol 3 phosphate + phosphate  (cytoplasm)
   Genes: CQW49_RS01070 [CQW49_01070]

20. lysophosphatidic acid acyltransferase  n 16 1, EC 2.3.1.51
   1 hexadec 9 enoyl sn glycerol 3 phosphate + hexadec 9 enoyl acyl carrier protein => acyl carrier protein + 1 2 dihexadec 9 enoyl sn glycerol 3 phosphate  (cytoplasm)
   Genes: CQW49_RS01985 [CQW49_01980] or CQW49_RS09975 [CQW49_09950]

21. CDP diacylglycerol synthetase  n 16 1, EC 2.7.7.41
   CTP + H + 1 2 dihexadec 9 enoyl sn glycerol 3 phosphate => CDP 1 2 dihexadec 9 enoyl glycerol + diphosphate  (cytoplasm)
   Genes: CQW49_RS00450 [CQW49_00450]

22. phosphatidylserine synthase  n 16 1, EC 2.7.8.8
   CDP 1 2 dihexadec 9 enoyl glycerol + L_serine <=> CMP + H + phosphatidyl L serine dihexadec 9 enoyl  (cytoplasm)
   Genes: CQW49_RS03340 [CQW49_03330]

23. phosphatidylserine decarboxylase  n 16 1, EC 4.1.1.65
   H + phosphatidyl L serine dihexadec 9 enoyl => CO2 + phosphatidylethanolamine dihexadec 9 enoyl  (cytoplasm)
   Genes: CQW49_RS03335 [CQW49_03325]

24. glycerol 3 phosphate synthetase  n 18 0
   sn glycerol 3 phosphate + octadecanoyl_phosphate => 1 octadecanoyl sn glycerol 3 phosphate + phosphate  (cytoplasm)
   Genes: CQW49_RS01070 [CQW49_01070]

25. lysophosphatidic acid acyltransferase  n 18 0, EC 2.3.1.51
   1 octadecanoyl sn glycerol 3 phosphate + octadecanoyl acyl carrier protein => acyl carrier protein + 1 2 dioctadecanoyl sn glycerol 3 phosphate  (cytoplasm)
   Genes: CQW49_RS01985 [CQW49_01980] or CQW49_RS09975 [CQW49_09950]

26. CDP diacylglycerol synthetase  n 18 0, EC 2.7.7.41
   CTP + H + 1 2 dioctadecanoyl sn glycerol 3 phosphate => CDP 1 2 dioctadecanoyl glycerol + diphosphate  (cytoplasm)
   Genes: CQW49_RS00450 [CQW49_00450]

27. phosphatidylserine synthase  n 18 0, EC 2.7.8.8
   CDP 1 2 dioctadecanoyl glycerol + L_serine <=> CMP + H + phosphatidyl L serine dioctadecanoyl  (cytoplasm)
   Genes: CQW49_RS03340 [CQW49_03330]

28. phosphatidylserine decarboxylase  n 18 0, EC 4.1.1.65
   H + phosphatidyl L serine dioctadecanoyl => CO2 + phosphatidylethanolamine dioctadecanoyl  (cytoplasm)
   Genes: CQW49_RS03335 [CQW49_03325]

29. glycerol 3 phosphate synthetase  n 18 1
   sn glycerol 3 phosphate + octadec 9 enoyl phosphate => 1 octadec 9 enoyl sn glycerol 3 phosphate + phosphate  (cytoplasm)
   Genes: CQW49_RS01070 [CQW49_01070]

30. lysophosphatidic acid acyltransferase  n 18 1, EC 2.3.1.51
   1 octadec 9 enoyl sn glycerol 3 phosphate + octadec 9 enoyl acyl carrier protein => acyl carrier protein + 1 2 dioctadec 9 enoyl sn glycerol 3 phosphate  (cytoplasm)
   Genes: CQW49_RS01985 [CQW49_01980] or CQW49_RS09975 [CQW49_09950]

31. CDP diacylglycerol synthetase  n 18 1, EC 2.7.7.41
   CTP + H + 1 2 dioctadec 9 enoyl sn glycerol 3 phosphate => CDP 1 2 dioctadec 9 enoyl glycerol + diphosphate  (cytoplasm)
   Genes: CQW49_RS00450 [CQW49_00450]

32. phosphatidylserine synthase  n 18 1, EC 2.7.8.8
   CDP 1 2 dioctadec 9 enoyl glycerol + L_serine <=> CMP + H + phosphatidyl L serine dioctadec 9 enoyl  (cytoplasm)
   Genes: CQW49_RS03340 [CQW49_03330]

33. phosphatidylserine decarboxylase  n 18 1, EC 4.1.1.65
   H + phosphatidyl L serine dioctadec 9 enoyl => CO2 + phosphatidylethanolamine dioctadec 9 enoyl  (cytoplasm)
   Genes: CQW49_RS03335 [CQW49_03325]

34. lysophospholipase E1  n 18 1
   1 octadec 9 enoyl sn glycero 3 phosphoethanolamine + H2O => sn glycero 3 phosphoethanolamine + H + 9_octadecenoate  (cytoplasm)
   Genes: CQW49_RS20410 [CQW49_20340]

35. sn Glycero 3 phosphoethanolamine glycerophosphohydrolase, EC 3.1.4.2, 3.1.4.46
   sn glycero 3 phosphoethanolamine + H2O => ethanolamine + sn glycerol 3 phosphate + H  (cytoplasm)
   Genes: CQW49_RS04180 [CQW49_04170]

36. lysophospholipase E1  n 16 0
   1 hexadecanoyl sn glycero 3 phosphoethanolamine + H2O => sn glycero 3 phosphoethanolamine + H + hexadecanoate  (cytoplasm)
   Genes: CQW49_RS20410 [CQW49_20340]

37. lysophospholipase E1  n 16 1
   1 hexadec 9 enoyl sn glycero 3 phosphoethanolamine + H2O => sn glycero 3 phosphoethanolamine + H + 9_hexadecenoate  (cytoplasm)
   Genes: CQW49_RS20410 [CQW49_20340]

38. acyl phosphate synthase  n 18 1
   octadec 9 enoyl acyl carrier protein + phosphate => acyl carrier protein + octadec 9 enoyl phosphate  (cytoplasm)
   Genes: CQW49_RS03735 [CQW49_03725]

39. acylphosphatase  n 18 1
   H2O + octadec 9 enoyl phosphate => H + 9_octadecenoate + phosphate  (cytoplasm)
   Genes: CQW49_RS04630 [CQW49_04625]

40. acyl phosphate synthase  n 18 0
   octadecanoyl acyl carrier protein + phosphate => acyl carrier protein + octadecanoyl_phosphate  (cytoplasm)
   Genes: CQW49_RS03735 [CQW49_03725]

41. acylphosphatase  n 18 0
   H2O + octadecanoyl_phosphate => H + octadecanoate + phosphate  (cytoplasm)
   Genes: CQW49_RS04630 [CQW49_04625]

42. acyl phosphate synthase  n 16 1
   hexadec 9 enoyl acyl carrier protein + phosphate => acyl carrier protein + hexadec 9 enoyl phosphate  (cytoplasm)
   Genes: CQW49_RS03735 [CQW49_03725]

43. acylphosphatase  n 16 1
   H2O + hexadec 9 enoyl phosphate => H + 9_hexadecenoate + phosphate  (cytoplasm)
   Genes: CQW49_RS04630 [CQW49_04625]

44. acyl phosphate synthase  n 16 0
   hexadecanoyl acyl carrier protein + phosphate => acyl carrier protein + hexadecanoyl_phosphate  (cytoplasm)
   Genes: CQW49_RS03735 [CQW49_03725]

45. acylphosphatase  n 16 0
   H2O + hexadecanoyl_phosphate => H + hexadecanoate + phosphate  (cytoplasm)
   Genes: CQW49_RS04630 [CQW49_04625]

46. lysophospholipase E1  n 18 0, EC 3.1.1.5
   1 octadecanoyl sn glycero 3 phosphoethanolamine + H2O => sn glycero 3 phosphoethanolamine + H + octadecanoate  (cytoplasm)
   Genes: CQW49_RS20410 [CQW49_20340]

47. lysophospholipase E2  n 18 1
   2 octadec 9 enoyl sn glycero 3 phosphoethanolamine + H2O => sn glycero 3 phosphoethanolamine + H + 9_octadecenoate  (cytoplasm)
   Genes: CQW49_RS20410 [CQW49_20340]

48. lysophospholipase E2  n 16 0, EC 3.1.1.5
   2 hexadecanoyl sn glycero 3 phosphoethanolamine + H2O => sn glycero 3 phosphoethanolamine + H + hexadecanoate  (cytoplasm)
   Genes: CQW49_RS20410 [CQW49_20340]

49. lysophospholipase E2  n 16 1
   2 hexadec 9 enoyl sn glycero 3 phosphoethanolamine + H2O => sn glycero 3 phosphoethanolamine + H + 9_hexadecenoate  (cytoplasm)
   Genes: CQW49_RS20410 [CQW49_20340]